Nitrogen metabolism in an organism or community that the file does not name
Subsystem of SRR9205690.asm1 (Gibbons-Lab/2021_microbiome_course_data), a genome-scale metabolic model of an organism or community that the file does not name. It holds 5 reactions and 4 genes.
The model file names no subsystems; reactions are grouped by the subsystem or pathway that their identifiers have in BiGG, VMH, KEGG or MetaCyc, so a group may be only a fragment of its pathway.

1. Allantoinase (ALLTN), EC 3.5.2.5
   Allantoin + H2O => Allantoate + H+  (cytosol)
   Genes: k141_35_45
   Rhea 30819, 30820; MetaNetX MNXR95769

2. Glutamate dehydrogenase (NAD) (GDH1), EC 1.4.1.2, 1.4.1.3, 1.4.1.4
   L-Glutamate + H2O + NAD+ <=> 2-Oxoglutarate + 2 H+ + NADH + Ammonia  (cytosol)
   Genes: k141_4_37
   Rhea 15133, 15134; KEGG R00243; MetaNetX MNXR100085

3. Glycine cleavage system, cytosol (GLYCL_2), EC 1.4.4.2, 1.8.1.4, 2.1.2.10
   CO2 + 5,10-Methylenetetrahydrofolate + NADH + Ammonium => Glycine + NAD+ + 5,6,7,8-Tetrahydrofolate  (cytosol)
   Genes: k141_35_208
   Rhea 27758, 27759; KEGG R01221; MetaNetX MNXR100330

4. NADH:flavorubredoxin oxidoreductase (NHFRBO), EC 1.7.1.14
   H+ + NADH + 2 Nitric oxide => H2O + Nitrous oxide + NAD+  (cytosol)
   Genes: k141_71_51
   Rhea 29607, 29608; KEGG R02492; MetaNetX MNXR101954

5. Ureidoglycolate hydrolase (UGLYCH), EC 3.5.1.116, 3.5.3.19
   H2O + 2 H+ + (-)-Ureidoglycolate => CO2 + Glyoxylate + 2 Ammonium  (cytosol)
   Rhea 19809, 19810; KEGG R00469; MetaNetX MNXR105091